BiGGr 562_50214: genome-scale metabolic model of Escherichia coli (genome 562.50214)
A strain model in the BiGGr repository.

The model has 2733 reactions, 1938 metabolites and 1502 genes. Metabolites by compartment: cytosol 1129, periplasm 467, extracellular space 342.
The model file names no subsystems; reactions are grouped by the subsystem or pathway that their identifiers have in BiGG, VMH, KEGG or MetaCyc, so a group may be only a fragment of its pathway.

Subsystems (reactions, genes):
- Reactions with no subsystem: 580, 257
- Exchange and demand reactions: 337, 0
- Transport, Inner Membrane: 301, 273
- Transport, Outer Membrane Porin: 268, 8
- Alternate Carbon Metabolism: 208, 201
- Cofactor and Prosthetic Group Biosynthesis: 145, 133
- Transport: 132, 96
- Nucleotide Salvage Pathway: 128, 84
- Inorganic Ion Transport and Metabolism: 68, 66
- Cell Envelope Biosynthesis: 54, 40
- Oxidative Phosphorylation: 49, 94
- Glycerophospholipid metabolism: 39, 11
- Transport, Outer Membrane: 39, 20
- Arginine and proline metabolism: 38, 39
- Membrane Lipid Metabolism: 29, 9
- Purine and Pyrimidine Biosynthesis: 26, 21
- Tyrosine, Tryptophan, and Phenylalanine Metabolism: 24, 24
- Lipopolysaccharide Biosynthesis / Recycling: 22, 23
- Threonine and Lysine Metabolism: 19, 25
- Glycolysis / Gluconeogenesis: 18, 32
- Glycine and Serine Metabolism: 18, 20
- Valine, leucine, and isoleucine metabolism: 16, 16
- Nitrogen metabolism: 14, 12
- Methionine Metabolism: 14, 10
- Citric Acid Cycle: 12, 21
- Cysteine Metabolism: 12, 20
- Pentose phosphate pathway: 12, 13
- Nucleotide Metabolism: 9, 9
- Pyruvate metabolism: 9, 34
- Methylglyoxal Metabolism: 9, 10
- Alanine and Aspartate Metabolism: 8, 12
- Histidine metabolism: 8, 9
- Metabolite Repair: 8, 2
- Anaplerotic Reactions: 7, 10
- Folate Metabolism: 7, 8
- Cofactor and Prosthetic Group Metabolism: 5, 7
- Glyoxylate Metabolism: 5, 4
- Murein Recycling: 5, 5
- Glutamate metabolism: 4, 6
- Purine metabolism: 3, 2
- Amino Acid Metabolism: 2, 2
- Carbohydrates and related molecules: 2, 3
- Alternate Carbon: 2, 1
- Inorganic polyphosphates metabolism: 1, 3
- Vitamins & Cofactor Biosynthesis: 1, 1
- Nicotinate and nicotinamide metabolism: 1, 2
- Cell Wall/Membrane/Envelope Metabolism: 1, 1
- Folate biosynthesis: 1, 1
- Nucleotides and nucleic acids: 1, 0
- Carbohydrate Metabolism: 1, 1
- Pyrimidine metabolism: 1, 2
- Glycine, serine and threonine metabolism: 1, 1
- Alternate Carbon and Nitrogen source, Amines and Polyamines Metabolism: 1, 1
- Galactose metabolism: 1, 1
- Amino acids and related molecules: 1, 1
- ROS Detoxification: 1, 2
- Other Amino Acid Metabolism: 1, 1
- Biomass and maintenance functions: 1, 0
- Benzoate degradation: 1, 1
- Glutathione metabolism: 1, 1
- Vitamin B6 metabolism: 1, 2

Biomass reaction Biomass reaction: 0.000223 (6R)-10-formyltetrahydrofolate(2-) [cytosol] + 2.6e-05 di-mu-sulfido-diiron(2+) [cytosol] + 0.000223 3-(all-trans-octaprenyl)benzene-1,2-diol [cytosol] + 0.00026 tetra-mu3-sulfido-tetrairon(2+) [cytosol] + 0.513689 L-alanine [cytosol] + 0.000223 (S)-S-adenosyl-L-methionine [cytosol] + 0.295792 L-argininium(1+) [cytosol] + 0.241055 L-asparagine [cytosol] + 0.241055 L-aspartate(1-) [cytosol] + 75.5522 ATP(4-) [cytosol] + 2e-06 biotinate [cytosol] + 0.005205 calcium(2+) [cytosol] + 0.005205 chloride [cytosol] + 0.000576 coenzyme A(4-) [cytosol] + 2.5e-05 cobalt(2+) [cytosol] + 0.133508 CTP(4-) [cytosol] + 0.000709 copper(2+) [cytosol] + 0.09158 L-cysteine zwitterion [cytosol] + 0.026166 dATP(4-) [cytosol] + 0.027017 dCTP(4-) [cytosol] + 0.027017 dGTP(4-) [cytosol] + 0.026166 dTTP(4-) [cytosol] + 0.000223 Flavin adenine dinucleotide oxidized [cytosol] + 0.006715 iron(2+) [cytosol] + 0.007808 iron(3+) [cytosol] + 0.26316 L-glutamine [cytosol] + 0.26316 L-glutamate(1-) [cytosol] + 0.612638 glycine [cytosol] + 0.215096 GTP(4-) [cytosol] + 70.0288 water [cytosol] + 0.094738 L-histidine zwitterion [cytosol] + 0.290529 L-isoleucine zwitterion [cytosol] + 0.195193 potassium(1+) [cytosol] + 0.019456 (KDO)2-lipid IVA(6-) [extracellular space] + 0.450531 L-leucine zwitterion [cytosol] + 0.343161 L-lysinium(1+) [cytosol] + 0.153686 L-methionine [cytosol] + 0.008675 magnesium(2+) [cytosol] + 0.000223 (6R)-5,10-methylenetetrahydrofolate(2-) [cytosol] + 0.000691 manganese(2+) [cytosol] + 7e-06 molybdate [cytosol] + 0.013894 Two disacharide linked murein units, pentapeptide crosslinked tetrapeptide (A2pm->D-ala) (middle of chain) [periplasm] + 0.001831 NAD(1-) [cytosol] + 0.000447 NADP(3-) [cytosol] + 0.013013 ammonium [cytosol] + 0.000323 nickel(2+) [cytosol] + 0.063814 1,2-dihexadecanoyl-sn-glycero-3-phosphoethanolamine zwitterion [periplasm] + 0.075214 Phosphatidylethanolamine (dihexadec-9enoyl, n-C16:1) [periplasm] + 0.185265 L-phenylalanine zwitterion [cytosol] + 0.000223 ferroheme b(2-) [cytosol] + 0.221055 L-proline [cytosol] + 0.000223 pyridoxal 5'-phosphate(2-) [cytosol] + 0.000223 riboflavin [cytosol] + 0.215792 L-serine [cytosol] + 0.000223 siroheme(8-) [cytosol] + 0.004338 sulfate [cytosol] + 9.8e-05 succinyl-CoA(5-) [cytosol] + 0.000223 (6S)-5,6,7,8-tetrahydrofolate(2-) [cytosol] + 0.000223 thiamine(1+) diphosphate(3-) [cytosol] + 0.253687 L-threonine zwitterion [cytosol] + 0.056843 L-tryptophan zwitterion [cytosol] + 0.137896 L-tyrosine [cytosol] + 5.5e-05 ditrans,polycis-undecaprenyl diphosphate(3-) [cytosol] + 0.144104 UTP(4-) [cytosol] + 0.423162 L-valine zwitterion [cytosol] + 0.000341 zinc(2+) [cytosol] => 75.3772 ADP(3-) [cytosol] + 75.3772 hydron [cytosol] + 75.3732 hydrogenphosphate [cytosol] + 0.773903 diphosphate(3-) [cytosol]

Biomass reaction Biomass reaction: 0.000223 (6R)-10-formyltetrahydrofolate(2-) [cytosol] + 0.000223 2-demethylmenaquinol-8 [cytosol] + 2.5e-05 di-mu-sulfido-diiron(2+) [cytosol] + 0.000248 tetra-mu3-sulfido-tetrairon(2+) [cytosol] + 0.000223 5-Methyltetrahydrofolate [cytosol] + 0.000279 acetyl-CoA(4-) [cytosol] + 0.000223 cobamamide [cytosol] + 0.499149 L-alanine [cytosol] + 0.000223 (S)-S-adenosyl-L-methionine [cytosol] + 0.28742 L-argininium(1+) [cytosol] + 0.234232 L-asparagine [cytosol] + 0.234232 L-aspartate(1-) [cytosol] + 75.5522 ATP(4-) [cytosol] + 2e-06 biotinate [cytosol] + 0.004952 calcium(2+) [cytosol] + 0.000223 chorismate(2-) [cytosol] + 0.004952 chloride [cytosol] + 0.002944 Cardiolipin (tetrahexadecanoyl, n-C16:0) [periplasm] + 0.00229 Cardiolipin (tetrahexadec-9-enoyl, n-C16:1) [periplasm] + 0.00118 Cardiolipin (tetraoctadec-11-enoyl, n-C18:1) [periplasm] + 0.000168 coenzyme A(4-) [cytosol] + 2.4e-05 cobalt(2+) [cytosol] + 0.008151 Core oligosaccharide lipid A [extracellular space] + 0.129799 CTP(4-) [cytosol] + 0.000674 copper(2+) [cytosol] + 0.088988 L-cysteine zwitterion [cytosol] + 0.024805 dATP(4-) [cytosol] + 0.025612 dCTP(4-) [cytosol] + 0.025612 dGTP(4-) [cytosol] + 0.024805 dTTP(4-) [cytosol] + 0.000223 enterobactin [cytosol] + 0.000223 Flavin adenine dinucleotide oxidized [cytosol] + 0.006388 iron(2+) [cytosol] + 0.007428 iron(3+) [cytosol] + 0.255712 L-glutamine [cytosol] + 0.255712 L-glutamate(1-) [cytosol] + 0.595297 glycine [cytosol] + 0.154187 Glycogen [cytosol] + 0.000223 glutathionate(1-) [cytosol] + 0.209121 GTP(4-) [cytosol] + 70.0288 water [cytosol] + 0.000223 ferroheme o(2-) [cytosol] + 0.092056 L-histidine zwitterion [cytosol] + 0.282306 L-isoleucine zwitterion [cytosol] + 0.18569 potassium(1+) [cytosol] + 0.437778 L-leucine zwitterion [cytosol] + 3e-06 Lipoate (protein bound) [cytosol] + 0.333448 L-lysinium(1+) [cytosol] + 3.1e-05 malonyl-CoA(5-) [cytosol] + 0.149336 L-methionine [cytosol] + 0.008253 magnesium(2+) [cytosol] + 0.000223 (6R)-5,10-methylenetetrahydrofolate(2-) [cytosol] + 0.000658 manganese(2+) [cytosol] + 7e-06 molybdate [cytosol] + 7e-06 Molybdopterin cytosine dinucleotide [cytosol] + 7e-06 Molybdopterin guanine dinucleotide [cytosol] + 0.000223 menaquinol-8 [cytosol] + 0.001345 Two linked disacharide tripeptide murein units (uncrosslinked, middle of chain) [periplasm] + 0.000605 Two disacharide linked murein units, tripeptide crosslinked tetrapeptide (A2pm->D-ala) (middle of chain) [periplasm] + 0.005381 Two linked disacharide tetrapeptide murein units (uncrosslinked, middle of chain) [periplasm] + 0.005448 Two disacharide linked murein units, tetrapeptide corsslinked tetrapeptide (A2pm->D-ala) (middle of chain) [periplasm] + 0.000673 Three disacharide linked murein units (tetrapeptide crosslinked tetrapeptide (A2pm->D-ala) & tetrapeptide corsslinked tetrapeptide (A2pm->D-ala)) (middle of chain) [periplasm] + 0.001787 NAD(1-) [cytosol] + 4.5e-05 NADH(2-) [cytosol] + 0.000112 NADP(3-) [cytosol] + 0.000335 NADPH(4-) [cytosol] + 0.012379 ammonium [cytosol] + 0.000307 nickel(2+) [cytosol] + 0.044164 1,2-dihexadecanoyl-sn-glycero-3-phosphoethanolamine zwitterion [periplasm] + 0.03435 Phosphatidylethanolamine (dihexadec-9enoyl, n-C16:1) [periplasm] + 0.017704 Phosphatidylethanolamine (dioctadec-11-enoyl, n-C18:1) [periplasm] + 0.010599 Phosphatidylglycerol (dihexadecanoyl, n-C16:0) [periplasm] + 0.008244 Phosphatidylglycerol (dihexadec-9-enoyl, n-C16:1) [periplasm] + 0.004249 Phosphatidylglycerol (dioctadec-11-enoyl, n-C18:1) [periplasm] + 0.180021 L-phenylalanine zwitterion [cytosol] + 0.000223 ferroheme b(2-) [cytosol] + 0.214798 L-proline [cytosol] + 0.03327 1,4-butanediammonium [cytosol] + 0.000223 pyridoxal 5'-phosphate(2-) [cytosol] + 0.000223 ubiquinol-8 [cytosol] + 0.000223 riboflavin [cytosol] + 0.209684 L-serine [cytosol] + 0.000223 siroheme(8-) [cytosol] + 0.004126 sulfate [cytosol] + 0.006744 spermidine(3+) [cytosol] + 9.8e-05 succinyl-CoA(5-) [cytosol] + 0.000223 (6S)-5,6,7,8-tetrahydrofolate(2-) [cytosol] + 0.000223 thiamine(1+) diphosphate(3-) [cytosol] + 0.246506 L-threonine zwitterion [cytosol] + 0.055234 L-tryptophan zwitterion [cytosol] + 0.133993 L-tyrosine [cytosol] + 5.5e-05 ditrans,polycis-undecaprenyl diphosphate(3-) [cytosol] + 0.140101 UTP(4-) [cytosol] + 0.411184 L-valine zwitterion [cytosol] + 0.000324 zinc(2+) [cytosol] => 75.3772 ADP(3-) [cytosol] + 75.3772 hydron [cytosol] + 75.3732 hydrogenphosphate [cytosol] + 0.749831 diphosphate(3-) [cytosol]